MAG4 (Sahak212/metabolic_models): genome-scale metabolic model of an organism or community that the file does not name
File MAG4.xml in the GitHub repository Sahak212/metabolic_models.
gapseq version: 1.2 2d739a56; Sequence DB md5sum: 17e92c9 (2023-12-12, Bacteria)

The model has 1625 reactions, 1425 metabolites and 541 genes. Metabolites by compartment: cytosol 1269, extracellular space 150, periplasm 6.

Subsystems (reactions, genes):
- Reactions with no subsystem: 478, 69
- Exchange and demand reactions: 131, 0
- palmitate biosynthesis II (type II fatty acid synthase): 96, 16
- stearate biosynthesis II (bacteria and plants): 96, 16
- PWY-8279: 87, 16
- stearate biosynthesis IV: 82, 15
- phytol degradation: 78, 9
- sphingosine and sphingosine-1-phosphate metabolism: 63, 12
- anteiso-branched-chain fatty acid biosynthesis: 63, 14
- odd iso-branched-chain fatty acid biosynthesis: 63, 14
- even iso-branched-chain fatty acid biosynthesis: 63, 14
- palmitoleate biosynthesis I (from (5Z)-dodec-5-enoate): 63, 12
- fatty acid elongation -- saturated: 62, 11
- mycolate biosynthesis: 60, 13
- streptorubin B biosynthesis: 59, 10
- (5Z)-dodecenoate biosynthesis I: 57, 10
- 8-amino-7-oxononanoate biosynthesis I: 57, 10
- gondoate biosynthesis (anaerobic): 57, 10
- oleate biosynthesis IV (anaerobic): 57, 10
- (5Z)-dodecenoate biosynthesis II: 57, 10
- octane oxidation: 56, 6
- fatty acid alpha-oxidation II: 56, 6
- ceramide degradation by alpha-oxidation: 56, 6
- ceramide and sphingolipid recycling and degradation (yeast): 56, 6
- tetradecanoate biosynthesis (mitochondria): 54, 13
- suberin monomers biosynthesis: 53, 9
- cis-vaccenate biosynthesis: 52, 12
- pyrimidine deoxyribonucleotides de novo biosynthesis III: 49, 34
- pyrimidine deoxyribonucleotides de novo biosynthesis I: 48, 33
- octanoyl-[acyl-carrier protein] biosynthesis (mitochondria, yeast): 48, 11
- cutin biosynthesis: 47, 5
- stearate biosynthesis I (animals and fungi): 47, 5
- sporopollenin precursors biosynthesis: 47, 5
- glycolysis I (from glucose 6-phosphate): 43, 12
- glycolysis III (from glucose): 42, 13
- heterolactic fermentation: 42, 14
- ethanol degradation II: 42, 4
- stearate biosynthesis III (fungi): 42, 11
- palmitate biosynthesis I (type I fatty acid synthase): 40, 14
- glycolysis II (from fructose 6-phosphate): 39, 11
- serotonin degradation: 39, 3
- noradrenaline and adrenaline degradation: 39, 3
- oleate biosynthesis I (plants): 39, 7
- 6-gingerol analog biosynthesis (engineered): 39, 9
- 8-amino-7-oxononanoate biosynthesis IV: 39, 8
- oleate beta-oxidation: 37, 6
- glycolysis IV (plant cytosol): 36, 10
- pyruvate fermentation to isobutanol (engineered): 35, 8
- pyrimidine deoxyribonucleotides biosynthesis from CTP: 35, 32
- fatty acid biosynthesis initiation (type I): 35, 17
- long chain fatty acid ester synthesis (engineered): 34, 8
- pyrimidine deoxyribonucleotides de novo biosynthesis IV: 33, 31
- long-chain fatty acid activation: 33, 5
- capsaicin biosynthesis: 33, 5
- wax esters biosynthesis II: 33, 5
- gamma-linolenate biosynthesis II (animals): 33, 5
- linoleate biosynthesis II (animals): 33, 5
- phosphatidylcholine acyl editing: 33, 5
- alkane biosynthesis II: 33, 5
- icosapentaenoate biosynthesis II (6-desaturase, mammals): 33, 5
- fatty acid salvage: 33, 5
- icosapentaenoate biosynthesis III (8-desaturase, mammals): 33, 5
- UTP and CTP dephosphorylation I: 31, 30
- dZTP biosynthesis: 31, 5
- tunicamycin biosynthesis: 30, 3
- mitochondrial NADPH production (yeast): 30, 2
- inosine 5'-phosphate degradation: 30, 8
- adenosine nucleotides degradation II: 30, 7
- ethanol degradation IV: 29, 3
- pyrimidine deoxyribonucleotides de novo biosynthesis II: 29, 4
- guanosine nucleotides degradation III: 28, 7
- 1,3-propanediol biosynthesis (engineered): 28, 7
- methylaspartate cycle: 27, 13
- pyridine nucleotide cycling (plants): 26, 9
- BIFIDOSHUNT2: 26, 12
- ethanol degradation III: 26, 2
- TCA cycle IV (2-oxoglutarate decarboxylase): 26, 10
- Bifidobacterium shunt: 25, 12
- PWY-8427: 25, 7
- petroselinate biosynthesis: 25, 10
- L-tryptophan degradation X (mammalian, via tryptamine): 24, 2
- limonene degradation IV (anaerobic): 24, 2
- reductive TCA cycle I: 24, 9
- TCA cycle V (2-oxoglutarate synthase): 24, 9
- TCA cycle I (prokaryotic): 24, 9
- 3-methylbutanol biosynthesis (engineered): 24, 10
- PWY-8404: 23, 8
- putrescine degradation III: 23, 1
- fatty acid alpha-oxidation I (plants): 23, 1
- alkane oxidation: 23, 1
- histamine degradation: 23, 1
- dopamine degradation: 23, 1
- hypotaurine degradation: 23, 1
- aromatic biogenic amine degradation (bacteria): 23, 1
- formaldehyde assimilation II (assimilatory RuMP Cycle): 23, 5
- partial TCA cycle (obligate autotrophs): 22, 6
- TCA cycle VII (acetate-producers): 22, 6
- TCA cycle VI (Helicobacter): 22, 6
- TCA cycle III (animals): 22, 12
- L-isoleucine biosynthesis I (from threonine): 21, 6
- L-isoleucine biosynthesis III: 21, 6
- L-valine biosynthesis: 21, 6
- butanol and isobutanol biosynthesis (engineered): 21, 7
- glycolysis V (Pyrococcus): 21, 6
- adenosine nucleotides degradation I: 20, 6
- adenine and adenosine salvage III: 20, 4
- gluconeogenesis I: 20, 13
- homocysteine and cysteine interconversion: 20, 3
- L-tryptophan degradation V (side chain pathway): 20, 3
- L-valine degradation II: 20, 4
- L-leucine degradation III: 20, 4
- L-isoleucine degradation II: 20, 4
- bacterial bioluminescence: 20, 2
- tRNA charging: 20, 23
- guanosine ribonucleotides de novo biosynthesis: 19, 4
- gluconeogenesis III: 19, 10
- L-tyrosine degradation III: 19, 7
- L-phenylalanine degradation III: 19, 7
- L-methionine biosynthesis I: 19, 3
- L-methionine biosynthesis II (plants): 19, 3
- L-isoleucine biosynthesis IV: 18, 7
- guanine and guanosine salvage: 18, 4
- L-glutamine biosynthesis III: 18, 7
- sucrose biosynthesis II: 18, 10
- TCA cycle II (plants and fungi): 18, 10
- acetylene degradation: 18, 4
- pyruvate fermentation to ethanol III: 18, 4
- L-methionine degradation III: 17, 6
- pyruvate fermentation to ethanol II: 17, 6
- NAD salvage pathway III (to nicotinamide riboside): 17, 3
- UTP and CTP de novo biosynthesis: 17, 4
- adenosine deoxyribonucleotides de novo biosynthesis II: 17, 2
- guanosine deoxyribonucleotides de novo biosynthesis II: 17, 2
- guanosine deoxyribonucleotides de novo biosynthesis I: 17, 2
- adenosine deoxyribonucleotides de novo biosynthesis: 17, 2
- guanosine nucleotides degradation II: 17, 4
- guanosine nucleotides degradation I: 17, 4
- anaerobic energy metabolism (invertebrates, cytosol): 17, 7
- reductive TCA cycle II: 17, 8
- ethanol degradation I: 17, 3
- ethanolamine utilization: 17, 3
- pyruvate fermentation to ethanol I: 17, 3
- L-isoleucine biosynthesis II: 16, 8
- ppGpp biosynthesis: 16, 2
- TCA cycle VIII (Chlamydia): 16, 10
- phenylethanol biosynthesis: 16, 3
- acetaldehyde biosynthesis I: 16, 3
- salidroside biosynthesis: 16, 3
- (S)-propane-1,2-diol degradation: 16, 3
- purine ribonucleosides degradation: 16, 4
- PWY-8440: 16, 7
- peptidoglycan recycling I: 15, 7
- pyrimidine deoxyribonucleotides dephosphorylation: 15, 2
- pyrimidine deoxyribonucleotide phosphorylation: 15, 3
- purine deoxyribonucleosides salvage: 15, 4
- adenine and adenosine salvage I: 15, 4
- seleno-amino acid biosynthesis (plants): 15, 6
- NAD/NADP-NADH/NADPH cytosolic interconversion (yeast): 14, 2
- CMP phosphorylation: 14, 3
- Rubisco shunt: 14, 5
- PEPTIDOGLYCANSYN-PWY2: 14, 13
- (S)-lactate fermentation to propanoate, acetate and hydrogen: 14, 14
- FOLATE-SYN-GS1: 14, 4
- oleate biosynthesis II (animals and fungi): 14, 0
- Entner-Doudoroff pathway III (semi-phosphorylative): 13, 7
- L-lysine biosynthesis IV: 13, 11
- UDP-N-acetyl-D-galactosamine biosynthesis II: 13, 7
- Calvin-Benson-Bassham cycle: 13, 7
- formaldehyde assimilation III (dihydroxyacetone cycle): 13, 8
- methylerythritol phosphate pathway I: 13, 6
- methylerythritol phosphate pathway II: 13, 7
- xanthine and xanthosine salvage: 13, 4
- adenine and adenosine salvage V: 13, 3
- purine deoxyribonucleosides degradation II: 13, 3
- purine deoxyribonucleosides degradation I: 13, 3
- nucleoside and nucleotide degradation (archaea): 13, 3
- Entner-Doudoroff pathway II (non-phosphorylative): 12, 4
- UMP biosynthesis II: 12, 11
- L-lysine biosynthesis V: 12, 10
- glycogen degradation I: 12, 7
- glycogen degradation II: 12, 7
- PWY-8086-GS: 12, 14
- salinosporamide A biosynthesis: 12, 3
- fatty acid biosynthesis initiation I: 12, 12
- NAD phosphorylation and dephosphorylation: 11, 2
- coenzyme B biosynthesis: 11, 8
- formaldehyde assimilation I (serine pathway): 11, 8
- LWP-GS: 11, 7
- L-histidine biosynthesis: 11, 11
- arsenic detoxification (mammals): 11, 3
- fluoroacetate and fluorothreonine biosynthesis: 11, 3
- flavin biosynthesis I (bacteria and plants): 10, 5
- adenine salvage: 10, 2
- C4 photosynthetic carbon assimilation cycle, NAD-ME type: 10, 9
- L-citrulline biosynthesis: 10, 12
- L-arginine biosynthesis II (acetyl cycle): 10, 15
- UDP-N-acetylmuramoyl-pentapeptide biosynthesis II (lysine-containing): 10, 11
- UDP-N-acetylmuramoyl-pentapeptide biosynthesis I (meso-diaminopimelate containing): 10, 11
- UDP-N-acetyl-D-glucosamine biosynthesis II: 10, 5
- incomplete reductive TCA cycle: 10, 7
- L-leucine biosynthesis: 10, 8
- pyruvate fermentation to (R)-acetoin II: 9, 4
- flavin biosynthesis III (fungi): 9, 5
- NAD salvage pathway I (PNC VI cycle): 9, 7
- C4 photosynthetic carbon assimilation cycle, PEPCK type: 9, 8
- L-proline biosynthesis I: 9, 3
- UMP biosynthesis I: 9, 11
- UMP biosynthesis III: 9, 11
- L-arginine degradation X (arginine monooxygenase pathway): 9, 2
- indole-3-acetate biosynthesis II: 9, 3
- glyoxylate cycle: 9, 3
- pyruvate fermentation to propanoate I: 9, 5
- PWY-8187: 9, 3
- sucrose degradation V (sucrose alpha-glucosidase): 9, 2
- folate transformations I: 9, 4
- starch degradation V: 9, 5
- pyrimidine deoxyribonucleosides degradation: 9, 3
- di-trans,poly-cis-undecaprenyl phosphate biosynthesis: 9, 2
- PWY66-429: 9, 8
- pyruvate fermentation to (R)-acetoin I: 8, 5
- chitin degradation II (Vibrio): 8, 1
- chitin degradation III (Serratia): 8, 1
- peptidoglycan recycling II: 8, 1
- MUC-GLYCAN DEG: 8, 1
- poly(ribitol phosphate) wall teichoic acid biosynthesis I (B. subtilis): 8, 30
- poly(ribitol phosphate) wall teichoic acid biosynthesis II (S. aureus): 8, 30
- poly(3-O-beta-D-glucopyranosyl-N-acetylgalactosamine 1-phosphate) wall teichoic acid biosynthesis: 8, 30
- poly(glycerol phosphate) wall teichoic acid biosynthesis: 8, 30
- reductive acetyl coenzyme A pathway I (homoacetogenic bacteria): 8, 9
- L-arginine biosynthesis III (via N-acetyl-L-citrulline): 8, 14
- L-aspartate degradation II: 8, 5
- L-lysine biosynthesis I: 8, 8
- L-lysine biosynthesis VI: 8, 9
- UDP-N-acetylmuramoyl-pentapeptide biosynthesis III (meso-diaminopimelate containing): 8, 8
- L-arginine degradation VI (arginase 2 pathway): 8, 2
- L-proline biosynthesis III: 8, 2
- rosmarinic acid biosynthesis I: 8, 7
- pyruvate fermentation to butanol I: 8, 5
- pentose phosphate pathway (non-oxidative branch) II: 8, 4
- starch biosynthesis: 8, 4
- pyruvate fermentation to (S)-acetoin: 7, 3
- flavin biosynthesis II (archaea): 7, 5
- UTP and CTP dephosphorylation II: 7, 29
- NAD(P)/NADPH interconversion: 7, 1
- NAD salvage pathway V (PNC V cycle): 7, 5
- NAD de novo biosynthesis I (from aspartate): 7, 3
- guanine and guanosine salvage II: 7, 1
- reductive glycine pathway of autotrophic CO2 fixation: 7, 4
- L-Ndelta-acetylornithine biosynthesis: 7, 4
- sucrose degradation II (sucrose synthase): 7, 3
- sucrose degradation III (sucrose invertase): 7, 3
- indole-3-acetate biosynthesis III (bacteria): 7, 1
- indole-3-acetate biosynthesis IV (bacteria): 7, 1
- acrylonitrile degradation I: 7, 1
- L-aspartate degradation I: 7, 4
- L-aspartate biosynthesis: 7, 4
- L-glutamate degradation II: 7, 4
- sulfolactate degradation III: 7, 4
- (R)-cysteate degradation: 7, 4
- coenzyme M biosynthesis II: 7, 4
- L-lysine biosynthesis II: 7, 7
- THRBIOSYN-GS: 7, 6
- glucosinolate biosynthesis from homomethionine: 7, 1
- glucosinolate biosynthesis from phenylalanine: 7, 1
- glutathione-mediated detoxification I: 7, 1
- glucosinolate biosynthesis from tryptophan: 7, 1
- glutathione-mediated detoxification II: 7, 1
- glucosinolate biosynthesis from tyrosine: 7, 1
- felinine and 3-methyl-3-sulfanylbutan-1-ol biosynthesis: 7, 1
- S-(6-hydroxy-4-methylhexan-4-yl)-L-cysteinylglycine degradation: 7, 1
- glucosinolate biosynthesis from dihomomethionine: 7, 1
- glucosinolate biosynthesis from trihomomethionine: 7, 1
- glucosinolate biosynthesis from tetrahomomethionine: 7, 1
- glucosinolate biosynthesis from pentahomomethionine: 7, 1
- glucosinolate biosynthesis from hexahomomethionine: 7, 1
- beta-alanine biosynthesis II: 7, 2
- folate polyglutamylation: 7, 4
- purine nucleobases degradation II (anaerobic): 7, 6
- 4-coumarate degradation (anaerobic): 7, 6
- (aminomethyl)phosphonate degradation: 6, 2
- glyphosate degradation III: 6, 2
- tetrapyrrole biosynthesis I (from glutamate): 6, 6
- NAD salvage pathway II (PNC IV cycle): 6, 4
- NAD phosphorylation and transhydrogenation: 6, 1
- PWY-8148: 6, 1
- L-isoleucine biosynthesis V: 6, 2
- L-arginine biosynthesis IV (archaebacteria): 6, 12
- UDP-N-acetyl-D-glucosamine biosynthesis I: 6, 2
- L-lysine biosynthesis III: 6, 5
- L-cysteine biosynthesis I: 6, 5
- photorespiration II: 6, 4
- S-methyl-5-thio-alpha-D-ribose 1-phosphate degradation III: 6, 5
- L-phenylalanine degradation VI (Stickland reaction): 6, 5
- sucrose degradation IV (sucrose phosphorylase): 6, 2
- GDP-mannose biosynthesis: 6, 1
- 1,5-anhydrofructose degradation: 6, 1
- L-cysteine biosynthesis III (from L-homocysteine): 6, 2
- 3-hydroxypropanoate/4-hydroxybutanate cycle: 6, 7
- folate transformations II: 6, 3
- biotin-carboxyl carrier protein assembly: 6, 6
- inosine-5'-phosphate biosynthesis I: 6, 4
- IMPSYN-HIGH-HCO3: 6, 4
- valproate beta-oxidation: 6, 7
- phosphopantothenate biosynthesis I: 6, 3
- flavonoid biosynthesis: 6, 5
- phenylpropanoid biosynthesis: 6, 5
- xanthohumol biosynthesis: 6, 5
- chlorogenic acid biosynthesis I: 6, 5
- chlorogenic acid biosynthesis II: 6, 5
- phaselate biosynthesis: 6, 5
- curcuminoid biosynthesis: 6, 5
- 4-hydroxybenzoate biosynthesis III (plants): 6, 5
- caffeoylglucarate biosynthesis: 6, 5
- umbelliferone biosynthesis: 6, 5
- naringenin biosynthesis (engineered): 6, 5
- coumarins biosynthesis (engineered): 6, 5
- hydroxycinnamate sugar acid ester biosynthesis: 6, 5
- Amaryllidacea alkaloids biosynthesis: 6, 5
- flavonoid di-C-glucosylation: 6, 5
- 4-coumarate degradation (aerobic): 6, 5
- trans-caffeate degradation (aerobic): 6, 5
- avenanthramide biosynthesis: 6, 5
- chorismate biosynthesis from 3-dehydroquinate: 6, 5
- acyl-[acyl-carrier protein] thioesterase pathway: 6, 2
- palmitoleate biosynthesis II (plants and bacteria): 6, 2
- mycobacterial sulfolipid biosynthesis: 6, 2
- succinate to cytochrome bo oxidase electron transfer: 6, 3
- NADH to fumarate electron transfer: 6, 3
- succinate to cytochrome bd oxidase electron transfer: 6, 3
- hydrogen to fumarate electron transfer: 6, 3
- glycerol-3-phosphate to fumarate electron transfer: 6, 3
- succinate to chytochrome c oxidase via cytochrome c6: 6, 3
- succinate to cytochrome c oxidase via plastocyanin: 6, 3
- succinate to plastoquinol oxidase: 6, 3
- aerobic respiration I (cytochrome c): 6, 3
- aerobic respiration III (alternative oxidase pathway): 6, 3
- aerobic respiration II (cytochrome c) (yeast): 6, 3
- phosphate acquisition: 5, 1
- adenosine ribonucleotides de novo biosynthesis: 5, 3
- methylglyoxal degradation VI: 5, 5
- L-ornithine biosynthesis II: 5, 3
- L-glutamate degradation V (via hydroxyglutarate): 5, 4
- L-glutamate degradation XI (reductive Stickland reaction): 5, 4
- ammonia assimilation cycle III: 5, 11
- L-asparagine biosynthesis III (tRNA-dependent): 5, 12
- stachyose degradation: 5, 2
- D-galactose degradation I (Leloir pathway): 5, 2
- glucose and glucose-1-phosphate degradation: 5, 3
- trehalose degradation V: 5, 3
- GDP-glucose biosynthesis: 5, 3
- tetrahydromonapterin biosynthesis: 5, 1
- erythro-tetrahydrobiopterin biosynthesis I: 5, 1
- 6-hydroxymethyl-dihydropterin diphosphate biosynthesis I: 5, 1
- preQ0 biosynthesis: 5, 1
- threo-tetrahydrobiopterin biosynthesis: 5, 1
- drosopterin and aurodrosopterin biosynthesis: 5, 1
- 6-hydroxymethyl-dihydropterin diphosphate biosynthesis IV (Plasmodium): 5, 1
- toxoflavin biosynthesis: 5, 2
- L-lysine degradation I: 5, 3
- L-lysine degradation X: 5, 3
- photorespiration: 5, 3
- photorespiration III: 5, 3
- S-methyl-5-thio-alpha-D-ribose 1-phosphate degradation II: 5, 5
- L-tyrosine degradation V (Stickland reaction): 5, 3
- PWY-8017-2: 5, 3
- detoxification of reactive carbonyls in chloroplasts: 5, 2
- ethylene glycol biosynthesis (engineered): 5, 3
- chitin derivatives degradation: 5, 3
- sucrose biosynthesis III: 5, 2
- 3-hydroxypropanoate cycle: 5, 6
- N10-formyl-tetrahydrofolate biosynthesis: 5, 2
- diethylphosphate degradation: 5, 1
- starch degradation III: 5, 3
- 2'-deoxy-alpha-D-ribose 1-phosphate degradation: 5, 3
- 5-aminoimidazole ribonucleotide biosynthesis I: 5, 5
- inosine-5'-phosphate biosynthesis II: 5, 3
- inosine-5'-phosphate biosynthesis III: 5, 4
- L-leucine degradation I: 5, 4
- L-valine degradation I: 5, 3
- 5'-deoxyadenosine degradation I: 5, 2
- thiazole component of thiamine diphosphate biosynthesis I: 5, 5
- THIAZOLE-SYN-GS1: 5, 5
- menaquinol-7 biosynthesis: 5, 2
- menaquinol-10 biosynthesis: 5, 2
- menaquinol-11 biosynthesis: 5, 2
- menaquinol-12 biosynthesis: 5, 2
- menaquinol-13 biosynthesis: 5, 2
- peptidoglycan maturation (meso-diaminopimelate containing): 5, 5
- superoxide radicals degradation: 4, 2
- NAD biosynthesis from 2-amino-3-carboxymuconate semialdehyde: 4, 2
- NAD de novo biosynthesis IV (anaerobic): 4, 2
- NAD de novo biosynthesis III: 4, 2
- urea cycle: 4, 7
- S-adenosyl-L-methionine cycle II: 4, 1
- S-adenosyl-L-methionine salvage I: 4, 1
- PWY-6151-GS: 4, 1
- spermidine biosynthesis I: 4, 2
- adenine and adenosine salvage II: 4, 1
- chitin degradation to ethanol: 4, 4
- cis-genanyl-CoA degradation: 4, 3
- ammonia assimilation cycle II: 4, 5
- D-galactose detoxification: 4, 2
- Salmonella enterica serotype O:54 O antigen biosynthesis: 4, 2
- Escherichia coli serotype O:85/Salmonella enterica serotype O:17 O antigen biosynthesis: 4, 2
- Escherichia coli serotype O:1B/Salmonella enterica serotype O:42 O antigen biosynthesis: 4, 2
- itaconate degradation: 4, 2
- L-homoserine biosynthesis: 4, 4
- L-serine biosynthesis II: 4, 3
- L-cysteine biosynthesis VII (from S-sulfo-L-cysteine): 4, 1
- seleno-amino acid detoxification and volatilization I: 4, 1
- seleno-amino acid detoxification and volatilization III: 4, 1
- L-methionine degradation II: 4, 1
- dimethyl sulfide biosynthesis from methionine: 4, 1
- L-phenylalanine biosynthesis I: 4, 4
- L-phenylalanine degradation IV (mammalian, via side chain): 4, 6
- L-tyrosine biosynthesis I: 4, 3
- tropane alkaloids biosynthesis: 4, 4
- L-phenylalanine biosynthesis III (cytosolic, plants): 4, 4
- traumatin and (Z)-3-hexen-1-yl acetate biosynthesis: 4, 2
- erythritol biosynthesis I: 4, 2
- erythritol biosynthesis II: 4, 2
- N-acetylglucosamine degradation I: 4, 2
- D-sorbitol biosynthesis I: 4, 1
- UDP-N-acetyl-D-galactosamine biosynthesis III: 4, 1
- formaldehyde oxidation I: 4, 1
- glucosylglycerol biosynthesis: 4, 2
- putrescine degradation I: 4, 3
- glycogen biosynthesis I (from ADP-D-Glucose): 4, 3
- glycogen biosynthesis III (from alpha-maltose 1-phosphate): 4, 3
- sedoheptulose bisphosphate bypass: 4, 1
- N-acetyl-D-galactosamine degradation: 4, 4
- D-galactosamine and N-acetyl-D-galactosamine degradation: 4, 4
- 5-aminoimidazole ribonucleotide biosynthesis II: 4, 5
- L-isoleucine degradation I: 4, 2
- mono-trans, poly-cis decaprenyl phosphate biosynthesis: 4, 2
- all-trans-farnesol biosynthesis: 4, 2
- bisabolene biosynthesis (engineered): 4, 2
- tetrahydrofolate biosynthesis II: 4, 2
- tetrahydrofolate biosynthesis: 4, 2
- ethylene glycol degradation: 4, 3
- L-lactaldehyde degradation (anaerobic): 4, 3
- FUCDEGRA-NP: 4, 3
- coenzyme A biosynthesis I (prokaryotic): 4, 2
- coenzyme A biosynthesis III (archaea): 4, 2
- thiamine salvage IV (yeast): 4, 2
- thiazole component of thiamine diphosphate biosynthesis II: 4, 4
- mycothiol biosynthesis: 4, 1
- myo-inositol biosynthesis: 4, 1
- 1D-myo-inositol hexakisphosphate biosynthesis III (Spirodela polyrrhiza): 4, 1
- 1D-myo-inositol hexakisphosphate biosynthesis IV (Dictyostelium): 4, 1
- phosphatidylinositol biosynthesis I (bacteria): 4, 1
- di-myo-inositol phosphate biosynthesis: 4, 1
- choline biosynthesis III: 4, 1
- phosphatidylcholine biosynthesis I: 4, 1
- phosphatidylcholine biosynthesis II: 4, 1
- diacylglycerol biosynthesis (PUFA enrichment in oilseed): 4, 1
- ricinoleate biosynthesis: 4, 1
- plasmalogen biosynthesis I (aerobic): 4, 1
- anandamide biosynthesis I: 4, 1
- anandamide biosynthesis II: 4, 1
- palmitoyl ethanolamide biosynthesis: 4, 1
- starch degradation II: 4, 2
- BAI-PWY: 4, 3
- methanol oxidation to formaldehyde IV: 3, 1
- PWY2: 3, 1
- tetrapyrrole biosynthesis II (from glycine): 3, 3
- ATP biosynthesis: 3, 29
- arsenate detoxification I: 3, 43
- EXC-STARCH-N27: 3, 30
- ethylene biosynthesis III (microbes): 3, 3
- carbon tetrachloride degradation II: 3, 6
- lactate fermentation to acetate, CO2 and hydrogen (Desulfovibrionales): 3, 6
- methylgallate degradation: 3, 3
- protocatechuate degradation I (meta-cleavage pathway): 3, 3
- tetracenomycin C biosynthesis: 3, 8
- curacin A biosynthesis: 3, 8
- acetate conversion to acetyl-CoA: 3, 1
- lupulone and humulone biosynthesis: 3, 1
- colupulone and cohumulone biosynthesis: 3, 1
- adlupulone and adhumulone biosynthesis: 3, 1
- PWY-8328: 3, 1
- L-glutamine biosynthesis I: 3, 4
- L-aspartate degradation II (aerobic): 3, 4
- L-aspartate degradation III (anaerobic): 3, 4
- glutaminyl-tRNAgln biosynthesis via transamidation: 3, 8
- L-ornithine biosynthesis I: 3, 3
- UDP-alpha-D-glucose biosynthesis I: 3, 2
- mycolyl-arabinogalactan-peptidoglycan complex biosynthesis: 3, 1
- UDP-alpha-D-galactose biosynthesis: 3, 1
- trehalose degradation II (cytosolic): 3, 2
- trehalose degradation IV: 3, 2
- trehalose degradation I (low osmolarity): 3, 2
- nicotine biosynthesis: 3, 1
- UDP-N-acetyl-alpha-D-mannosaminouronate biosynthesis: 3, 1
- L-methionine biosynthesis IV: 3, 4
- dipicolinate biosynthesis: 3, 4
- L-homocysteine biosynthesis: 3, 4
- L-phenylalanine degradation II (anaerobic): 3, 4
- L-tyrosine degradation I: 3, 3
- L-histidine degradation V: 3, 5
- D-xylose degradation IV: 3, 2
- L-arabinose degradation IV: 3, 2
- 2-methylcitrate cycle I: 3, 1
- 2-methylcitrate cycle II: 3, 1
- acrylate degradation II: 3, 1
- formate assimilation into 5,10-methylenetetrahydrofolate: 3, 2
- glycine betaine degradation II (mammalian): 3, 2
- glycine betaine degradation I: 3, 2
- uracil degradation I (reductive): 3, 2
- thymine degradation: 3, 2
- aliphatic glucosinolate biosynthesis, side chain elongation cycle: 3, 1
- L-alanine biosynthesis I: 3, 1
- L-leucine degradation IV (Stickland reaction): 3, 1
- L-valine degradation III (oxidative Stickland reaction): 3, 1
- PWY-8184: 3, 1
- L-leucine degradation V (oxidative Stickland reaction): 3, 1
- 2-methyl-branched fatty acid beta-oxidation: 3, 7
- N-acetylneuraminate and N-acetylmannosamine degradation II: 3, 1
- phosphopantothenate biosynthesis III (archaebacteria): 3, 2
- hydrogen sulfide biosynthesis II (mammalian): 3, 1
- L-threonine biosynthesis: 3, 2
- pentose phosphate pathway (non-oxidative branch): 3, 2
- stellatic acid biosynthesis: 3, 2
- L-tyrosine biosynthesis II: 3, 6